Oleispira_sp_MAG_04_testmultiplegenomes (TheMEMOLab/SalmonMicrobialGenomeAtlas_SMGA): Histidine metabolism
Organism: an organism or community that the file does not name
10 reactions and 13 genes.
The model file names no subsystems; reactions are grouped by the subsystem or pathway that their identifiers have in BiGG, VMH, KEGG or MetaCyc, so a group may be only a fragment of its pathway.

1. 1 5 phospho D ribosyl ATP diphosphate phospho alpha D ribosyl transferase (R_rxn00789), EC 2.4.2.17
   ATP + 5-Phospho-alpha-D-ribose 1-diphosphate → H+ + Diphosphate + 1-(5-Phosphoribosyl)-ATP  (cytosol)
   Genes: Oleispira_sp._MAG_04__testmultiplegenomes.RAST.CDS.2051 or Oleispira_sp._MAG_04__testmultiplegenomes.RAST.CDS.649

2. Phosphoribosyl ATP pyrophosphohydrolase (R_rxn02834), EC 3.6.1.31
   H2O + 1-(5-Phosphoribosyl)-ATP → 2 H+ + Diphosphate + 1-(5-Phosphoribosyl)-AMP  (cytosol)
   Genes: Oleispira_sp._MAG_04__testmultiplegenomes.RAST.CDS.3886

3. 1 5 phospho D ribosyl AMP 1 6 hydrolase (R_rxn02835), EC 3.5.4.19
   H2O + 1-(5-Phosphoribosyl)-AMP ⇌ 1-(5-Phosphoribosyl)-5-[(5-phosphoribosylamino)methylideneamino]imidazole-4-carboxamide  (cytosol)
   Genes: Oleispira_sp._MAG_04__testmultiplegenomes.RAST.CDS.3885

4. N 5 Phospho D ribosylformimino 5 amino 1 5 phospho D ribosyl 4 imidazolecarboxamide ketol isomerase (R_rxn03175), EC 5.3.1.16
   H+ + 1-(5-Phosphoribosyl)-5-[(5-phosphoribosylamino)methylideneamino]imidazole-4-carboxamide ⇌ 5-[(5-phospho-1-deoxyribulos-1-ylamino)methylideneamino]-1-(5-phosphoribosyl)imidazole-4-carboxamide  (cytosol)
   Genes: Oleispira_sp._MAG_04__testmultiplegenomes.RAST.CDS.3058

5. R04558 (R_rxn03135), EC 2.4.2.-, 4.1.3.-, 4.3.2.10
   L-Glutamine + 5-[(5-phospho-1-deoxyribulos-1-ylamino)methylideneamino]-1-(5-phosphoribosyl)imidazole-4-carboxamide → 2 H+ + L-Glutamate + D-erythro-1-(Imidazol-4-yl)glycerol 3-phosphate + 5-Amino-1-(5-Phospho-D-ribosyl)imidazole-4-carboxamide  (cytosol)
   Genes: Oleispira_sp._MAG_04__testmultiplegenomes.RAST.CDS.283 or Oleispira_sp._MAG_04__testmultiplegenomes.RAST.CDS.282

6. D erythro 1 Imidazol 4 ylglycerol 3 phosphate hydro lyase (R_rxn02473), EC 4.2.1.19
   D-erythro-1-(Imidazol-4-yl)glycerol 3-phosphate → H2O + 3-(Imidazol-4-yl)-2-oxopropyl phosphate  (cytosol)
   Genes: Oleispira_sp._MAG_04__testmultiplegenomes.RAST.CDS.284

7. 5 Amino 2 oxopentanoate 2 oxoglutarate aminotransferase (R_rxn02320), EC 2.6.1.9
   2-Oxoglutarate + L-Histidinol phosphate ⇌ L-Glutamate + 3-(Imidazol-4-yl)-2-oxopropyl phosphate  (cytosol)
   Genes: Oleispira_sp._MAG_04__testmultiplegenomes.RAST.CDS.647 and Oleispira_sp._MAG_04__testmultiplegenomes.RAST.CDS.2234

8. L Histidinol NAD plus oxidoreductase (R_rxn02159), EC 1.1.1.23
   Nicotinamide adenine dinucleotide + L-Histidinol ⇌ H+ + Nicotinamide adenine dinucleotide - reduced + histl_L  (cytosol)
   Genes: Oleispira_sp._MAG_04__testmultiplegenomes.RAST.CDS.648

9. L histidinal NAD plus oxidoreductase (R_rxn00863), EC 1.1.1.23
   H2O + Nicotinamide adenine dinucleotide + histl_L → 2 H+ + Nicotinamide adenine dinucleotide - reduced + L-Histidine  (cytosol)
   Genes: Oleispira_sp._MAG_04__testmultiplegenomes.RAST.CDS.648

10. Imidazole acetaldehyde NAD plus oxidoreductase (R_rxn02853), EC 1.2.1.3
   H2O + Nicotinamide adenine dinucleotide + Imidazole-4-acetaldehyde → 2 H+ + Nicotinamide adenine dinucleotide - reduced + Imidazole-4-acetate  (cytosol)
   Genes: Oleispira_sp._MAG_04__testmultiplegenomes.RAST.CDS.582 or Oleispira_sp._MAG_04__testmultiplegenomes.RAST.CDS.3184